912594.4 (emmamglass/ProbioticsAndWomensHealth): Styrene degradation
Organism: Mycolicibacterium iranicum
7 reactions and 22 genes.
The model file names no subsystems; reactions are grouped by the subsystem or pathway that their identifiers have in BiGG, VMH, KEGG or MetaCyc, so a group may be only a fragment of its pathway.
Identifiers like pna:Pnap_0614 are KEGG genes, often of other species, which seem to stand in for this genome's matching genes.

1. rxn03704 (rxn03704_c), EC 1.13.11.2
   3-Vinylcatechol + O2 -> 2-Hydroxy-6-oxoocta-2,4,7-trienoate + H+  (cytosol)
   Genes: pna:Pnap_0614

2. 2-Hydroxy-6-oxoocta-2,4,7-trienoate formylhydrolase (rxn03663_c), EC 3.7.1.9
   2-Hydroxy-6-oxoocta-2,4,7-trienoate + H2O -> Acrylate + Oxopent-4-enoate + H+  (cytosol)
   Genes: myo:OEM_07480 or fla:SY85_23985 or now:GBF35_42640 or pmes:FX988_02538

3. rxn03799 (rxn03799_c), EC 2.8.3.12
   Acetyl-CoA + Acrylate <-> Acetate + Acrylyl-CoA  (cytosol)
   Genes: ssan:NX02_14745 or mll:B1R94_25295

4. Nitrile hydratase (rxn31933_c), EC 4.2.1.84
   Vinyl cyanide + H2O <-> Acrylamide  (cytosol)
   Genes: parb:CJU94_26470 or mgi:Mflv_1011 or mauu:NCTC10437_05608 or shy:SHJG_0832 or bbar:RHAL1_02254

5. Acrylamidase (rxn38278_c), EC 3.5.1.4
   Acrylamide + H2O -> NH3 + Acrylate  (cytosol)
   Genes: mauu:NCTC10437_02860 or fbt:D770_25305 or mauu:NCTC10437_02065 or mva:Mvan_3824 or mtem:GCE86_24145 or mrh:MycrhN_1728 or vei:Veis_0353 or lagg:B0E33_10030 or mvq:MYVA_1393

6. NIT2 (NITRILASE 2) (rxn31354_c), EC 3.5.5.1
   NH3 + PACT -> 2 H2O + H+ + Benzyl cyanide  (cytosol)
   Genes: wma:WM2015_449

7. 2-phenylacetamide hydro-lyase (nitrile-forming) (rxn07644_c), EC 4.2.1.84
   Benzyl cyanide + H2O <-> 2-Phenylacetamide  (cytosol)
   Genes: parb:CJU94_26470 or mgi:Mflv_1011 or mauu:NCTC10437_05608 or shy:SHJG_0832 or bbar:RHAL1_02254

Genes: pna:Pnap_0614, myo:OEM_07480, fla:SY85_23985, now:GBF35_42640, pmes:FX988_02538, ssan:NX02_14745, mll:B1R94_25295, mauu:NCTC10437_02860, fbt:D770_25305, mauu:NCTC10437_02065, mva:Mvan_3824, mtem:GCE86_24145, mrh:MycrhN_1728, vei:Veis_0353, lagg:B0E33_10030, mvq:MYVA_1393, parb:CJU94_26470, mgi:Mflv_1011, mauu:NCTC10437_05608, shy:SHJG_0832, bbar:RHAL1_02254, wma:WM2015_449